Sulfur cycle - Ilumatobacter coccineus
KEGG pathway aym01320
Organism: Ilumatobacter coccineus (Prokaryotes > Bacteria > Actinomycetota > Ilumatobacter)
Genes are placed on KEGG's reference pathway by orthology. The organism may not use every step.
Only part of this genome's gene assignments is listed here.
Class: Pathway map

Assimilatory sulfate reduction, sulfate => H2S (module M00176, complete in this genome)
Step 1: Sulfate => Adenylyl sulfate. ATP + Sulfate <=> Diphosphate + Adenylyl sulfate (R00529, EC 2.7.7.4). Catalysed by bifunctional enzyme CysN/CysC: cysNC (YM304_32870); sulfate adenylyltransferase subunit 2: cysD (YM304_32880).
Step 2: Adenylyl sulfate => 3'-Phosphoadenylyl sulfate. ATP + Adenylyl sulfate <=> ADP + 3'-Phosphoadenylyl sulfate (R00509, EC 2.7.1.25). Catalysed by bifunctional enzyme CysN/CysC: cysNC.
Step 3: 3'-Phosphoadenylyl sulfate => Sulfite. Thioredoxin + 3'-Phosphoadenylyl sulfate <=> Thioredoxin disulfide + Sulfite + Adenosine 3',5'-bisphosphate (R02021, EC 1.8.4.8). Catalysed by phosphoadenosine phosphosulfate reductase: cysH (YM304_35070).
Step 4: Sulfite => Hydrogen sulfide. Reaction R00858 or R00859.

Further reactions
Hydrogen sulfide => L-Cysteine. O-Acetyl-L-serine + Hydrogen sulfide <=> L-Cysteine + Acetate (R00897, EC 2.5.1.47). Catalysed by cysteine synthase: YM304_27600.

Modules complete in this genome
Cysteine biosynthesis, serine => cysteine (M00021)
Assimilatory sulfate reduction, sulfate => H2S (M00176)
